Cardiolipin Biosynthesis CL(22:6(4Z,7Z,10Z,13Z,16Z,19Z)/14:0/22:5(7Z,10Z,13Z,16Z,19Z)/18:1(9Z)) (SMP0230109)

Organism: Homo sapiens
Category: Metabolite Pathway / Metabolic

Summary
Cardiolipin (CL) is an important component of the inner mitochondrial membrane where it constitutes about 20% of the total lipid composition. It is essential for the optimal function of numerous enzymes that are involved in mitochondrial energy metabolism (Wikipedia). Cardiolipin biosynthesis occurs mainly in the mitochondria, but there also exists an alternative synthesis route for CDP-diacylglycerol that takes place in the endoplasmic reticulum. This second route may supplement this pathway. All membrane-localized enzymes are coloured dark green in the image. First, dihydroxyacetone phosphate (or glycerone phosphate) from glycolysis is used by the cytosolic enzyme glycerol-3-phosphate dehydrogenase [NAD(+)] to synthesize sn-glycerol 3-phosphate. Second, the mitochondrial outer membrane enzyme glycerol-3-phosphate acyltransferase esterifies an acyl-group to the sn-1 position of sn-glycerol 3-phosphate to form 1-acyl-sn-glycerol 3-phosphate (lysophosphatidic acid or LPA). Third, the enzyme 1-acyl-sn-glycerol-3-phosphate acyltransferase converts LPA into phosphatidic acid (PA or 1,2-diacyl-sn-glycerol 3-phosphate) by esterifying an acyl-group to the sn-2 position of the glycerol backbone. PA is then transferred to the inner mitochondrial membrane to continue cardiolipin synthesis. Fourth, magnesium-dependent phosphatidate cytidylyltransferase catalyzes the conversion of PA into CDP-diacylglycerol. Fifth, CDP-diacylglycerol--glycerol-3-phosphate 3-phosphatidyltransferase synthesizes phosphatidylglycerophosphate (PGP). Sixth, phosphatidylglycerophosphatase and protein-tyrosine phosphatase dephosphorylates PGP to form phosphatidylglycerol (PG). Last, cardiolipin synthase catalyzes the synthesis of cardiolipin by transferring a phosphatidyl group from a second CDP-diacylglycerol to PG. It requires a divalent metal cation cofactor.

Proteins
Glycerol-3-phosphate dehydrogenase [NAD(+)], cytoplasmic (GPD1, P21695); 1-Acyl-sn-glycerol-3-phosphate acyltransferase epsilon (AGPAT5, Q9NUQ2); Phosphatidate cytidylyltransferase 2 (CDS2, O95674); CDP-diacylglycerol--glycerol-3-phosphate 3-phosphatidyltransferase, mitochondrial (PGS1, Q32NB8); Phosphatidylglycerophosphatase and protein-tyrosine phosphatase 1 (PTPMT1, Q8WUK0); Cardiolipin synthase (CRLS1, Q9UJA2); Glycerol-3-phosphate acyltransferase

Genes in the diagram
GPAM

Metabolites
CDP-DG(22:5(7Z,10Z,13Z,16Z,19Z)/18:1(9Z)); Coenzyme A; Cytidine monophosphate; Cytidine triphosphate; Dihydroxyacetone phosphate; Docosahexaenoyl-CoA; Glycerol 3-phosphate; Hydrogen Ion; LysoPA(22:6(4Z,7Z,10Z,13Z,16Z,19Z)/0:0); NAD; NADH; PA(22:6(4Z,7Z,10Z,13Z,16Z,19Z)/14:0); PG(16:0/16:0); Phosphate; Pyrophosphate; Tetradecanoyl-CoA ; Water

Reactions among these elements
1. Dihydroxyacetone phosphate + NADH => Glycerol 3-phosphate + NAD; catalyst: Glycerol-3-phosphate dehydrogenase [NAD(+)], cytoplasmic (GPD1)
2. Docosahexaenoyl-CoA + Glycerol 3-phosphate => Coenzyme A + LysoPA(22:6(4Z,7Z,10Z,13Z,16Z,19Z)/0:0); catalyst: Glycerol-3-phosphate acyltransferase (GPAM)

References
PMID 16678169, PMID 21173190, PMID 22409430, PMID 16460752, PMID 24549054, PMID 7772607, PMID 14702039, PMID 17974005